Cardiolipin Biosynthesis CL(a-13:0/14:0/20:0/20:0) (SMP0230650)

Organism: Homo sapiens
Category: Metabolite Pathway / Metabolic

Description:
Cardiolipin (CL) is an important component of the inner mitochondrial membrane where it constitutes about 20% of the total lipid composition. It is essential for the optimal function of numerous enzymes that are involved in mitochondrial energy metabolism (Wikipedia). Cardiolipin biosynthesis occurs mainly in the mitochondria, but there also exists an alternative synthesis route for CDP-diacylglycerol that takes place in the endoplasmic reticulum. This second route may supplement this pathway. All membrane-localized enzymes are coloured dark green in the image. First, dihydroxyacetone phosphate (or glycerone phosphate) from glycolysis is used by the cytosolic enzyme glycerol-3-phosphate dehydrogenase [NAD(+)] to synthesize sn-glycerol 3-phosphate. Second, the mitochondrial outer membrane enzyme glycerol-3-phosphate acyltransferase esterifies an acyl-group to the sn-1 position of sn-glycerol 3-phosphate to form 1-acyl-sn-glycerol 3-phosphate (lysophosphatidic acid or LPA). Third, the enzyme 1-acyl-sn-glycerol-3-phosphate acyltransferase converts LPA into phosphatidic acid (PA or 1,2-diacyl-sn-glycerol 3-phosphate) by esterifying an acyl-group to the sn-2 position of the glycerol backbone. PA is then transferred to the inner mitochondrial membrane to continue cardiolipin synthesis. Fourth, magnesium-dependent phosphatidate cytidylyltransferase catalyzes the conversion of PA into CDP-diacylglycerol. Fifth, CDP-diacylglycerol--glycerol-3-phosphate 3-phosphatidyltransferase synthesizes phosphatidylglycerophosphate (PGP). Sixth, phosphatidylglycerophosphatase and protein-tyrosine phosphatase dephosphorylates PGP to form phosphatidylglycerol (PG). Last, cardiolipin synthase catalyzes the synthesis of cardiolipin by transferring a phosphatidyl group from a second CDP-diacylglycerol to PG. It requires a divalent metal cation cofactor.

Proteins:
Glycerol-3-phosphate dehydrogenase [NAD(+)], cytoplasmic (GPD1, P21695); 1-Acyl-sn-glycerol-3-phosphate acyltransferase epsilon (AGPAT5, Q9NUQ2); Phosphatidate cytidylyltransferase 2 (CDS2, O95674); CDP-diacylglycerol--glycerol-3-phosphate 3-phosphatidyltransferase, mitochondrial (PGS1, Q32NB8); Phosphatidylglycerophosphatase and protein-tyrosine phosphatase 1 (PTPMT1, Q8WUK0); Cardiolipin synthase (CRLS1, Q9UJA2); Glycerol-3-phosphate acyltransferase

Genes in the diagram:
GPAM

Metabolites:
Anteisotridecanoyl-CoA; CDP-DG(20:0/20:0); Coenzyme A; Cytidine monophosphate; Cytidine triphosphate; Dihydroxyacetone phosphate; Glycerol 3-phosphate; Hydrogen Ion; LysoPA(a-13:0/0:0); NAD; NADH; PG(16:0/16:0); Phosphate; Pyrophosphate; Tetradecanoyl-CoA ; Water

Reactions among these elements:
1. Dihydroxyacetone phosphate + NADH => Glycerol 3-phosphate + NAD; enzyme: Glycerol-3-phosphate dehydrogenase [NAD(+)], cytoplasmic (GPD1)
2. Anteisotridecanoyl-CoA + Glycerol 3-phosphate => Coenzyme A + LysoPA(a-13:0/0:0); enzyme: Glycerol-3-phosphate acyltransferase (GPAM)

References:
PMID 16678169, PMID 21173190, PMID 22409430, PMID 18238778, PMID 16460752, PMID 24549054, PMID 7772607, PMID 14702039, PMID 17974005